One subsystem of AGORA2 Lactobacillus vaginalis ATCC 49540, a genome-scale metabolic model of Lactobacillus vaginalis ATCC 49540, version 2.01: 54 reactions and 28 genes.
Reactions are grouped by the subsystem they have in other AGORA2 strains.

1. Adenylate Kinase, EC 2.7.4.3
   AMP + ATP <-> 2 ADP  (cytoplasm)
   Genes: 525366.3.359_17.peg

2. Adentylate Kinase (GTP), EC 2.7.4.10, 2.7.4.4
   AMP + GTP <-> ADP + GDP  (cytoplasm)
   Genes: 525366.3.359_17.peg

3. Adenosine Kinase, EC 2.7.1.20, 2.7.1.74
   Adenosine + ATP -> ADP + AMP + proton  (cytoplasm)
   Genes: g.2018.peg.655

4. ADPribose Diphosphatase, EC 3.6.1.13
   ADPribose + Water -> AMP + 2 proton + alpha-D-Ribose 5-phosphate  (cytoplasm)
   Genes: g.2018.peg.1102

5. 3, 5-Bisphosphate Nucleotidase, EC 3.1.3.7, 3.1.3.97
   Water + adenosine 3,5-bismonophosphate(4-) -> AMP + hydrogenphosphate  (cytoplasm)

6. Cytidylate Kinase (CMP), EC 2.7.4.14, 2.7.4.25
   ATP + CMP <-> ADP + CDP  (cytoplasm)
   Genes: g.2018.peg.1447

7. adenylate kinase (CTP)
   AMP + CTP <-> ADP + CDP  (cytoplasm)
   Genes: 525366.3.359_17.peg

8. Nucleoside-Diphosphate Kinase (ATP:CDP), EC 2.7.4.6
   ATP + CDP <-> ADP + CTP  (cytoplasm)
   Genes: g.2018.peg.182

9. ribonucleoside-triphosphate reductase (CTP), EC 1.17.4.2
   CTP + Reduced thioredoxin -> dCTP + Water + Oxidized thioredoxin  (cytoplasm)
   Genes: g.2018.peg.1377

10. adenylate kinase (dCTP)
   AMP + dCTP <-> ADP + dCDP  (cytoplasm)
   Genes: 525366.3.359_17.peg

11. Cytidylate Kinase (dCMP), EC 2.7.4.13, 2.7.4.14, 2.7.4.25
   ATP + dCMP <-> ADP + dCDP  (cytoplasm)
   Genes: g.2018.peg.1447

12. Nucleoside-Diphosphate Kinase (ATP:dCDP), EC 2.7.4.6
   ATP + dCDP <-> ADP + dCTP  (cytoplasm)
   Genes: g.2018.peg.182

13. Ribonucleoside-Diphosphate Reductase (CDP), EC 1.17.4.1
   CDP + Reduced thioredoxin -> dCDP + Water + Oxidized thioredoxin  (cytoplasm)
   Genes: g.2018.peg.55 and g.2018.peg.152 and g.2018.peg.1578

14. Deoxyadenosine Kinase, EC 2.7.1.145, 2.7.1.74, 2.7.1.76
   ATP + 2-deoxyadenosine -> ADP + dAMP(2-) + proton  (cytoplasm)
   Genes: (g.2018.peg.597 or g.2018.peg.953) and (g.2018.peg.597 or g.2018.peg.953)

15. ATP:AMP Phosphotransferase Ec:2.7.4.11
   ATP + dAMP(2-) <-> ADP + dADP  (cytoplasm)
   Genes: g.2018.peg.1229

16. adenylate kinase (dATP)
   AMP + dATP <-> ADP + dADP  (cytoplasm)
   Genes: 525366.3.359_17.peg

17. guanylate kinase (GMPdATP), EC 2.7.4.8
   dATP + GMP <-> dADP + GDP  (cytoplasm)
   Genes: g.2018.peg.857 or g.2018.peg.249

18. Nucleoside-Diphosphate Kinase (ATP:dADP), EC 2.7.4.6
   ATP + dADP <-> ADP + dATP  (cytoplasm)
   Genes: g.2018.peg.182

19. Deoxyuridine Kinase (ATP:Deoxyuridine), EC 2.7.1.145, 2.7.1.21
   ATP + Deoxyuridine -> ADP + dUMP + proton  (cytoplasm)
   Genes: g.2018.peg.151

20. Thymidylate Synthase, EC 2.1.1.45
   dUMP + 5,10-Methylenetetrahydrofolate -> 7,8-Dihydrofolate + dTMP  (cytoplasm)
   Genes: 525366.3.974_20.peg

21. DTMP Kinase, EC 2.7.4.12, 2.7.4.13, 2.7.4.9
   ATP + dTMP -> ADP + dTDP  (cytoplasm)
   Genes: g.2018.peg.162

22. adenylate kinase (dTTP)
   AMP + dTTP <-> ADP + dTDP  (cytoplasm)
   Genes: 525366.3.359_17.peg

23. Nucleoside-Diphosphate Kinase (ATP:dTDP), EC 2.7.4.6
   ATP + dTDP <-> ADP + dTTP  (cytoplasm)
   Genes: g.2018.peg.182

24. ATP:dUMP Phosphotransferase, EC 3.2.1.18
   ATP + dUMP <-> ADP + dUDP  (cytoplasm)
   Genes: g.2018.peg.249 or g.2018.peg.857

25. adenylate kinase (dUTP)
   AMP + dUTP <-> ADP + dUDP  (cytoplasm)
   Genes: 525366.3.359_17.peg

26. Nucleoside-Diphosphate Kinase (ATP:dUDP), EC 2.7.4.6
   ATP + dUDP <-> ADP + dUTP  (cytoplasm)
   Genes: g.2018.peg.182

27. Guanosine ribohydrolase, EC 3.2.2.1
   Guanosine + Water -> Guanine + D-ribose  (cytoplasm)
   Genes: g.2018.peg.1135

28. Inosine hydrolase, EC 3.2.2.8
   Water + Inosine -> Hypoxanthine + D-ribose  (cytoplasm)
   Genes: g.2018.peg.1135

29. Nucleoside-Diphosphate Kinase (ATP:GDP), EC 2.7.4.6
   ATP + GDP <-> ADP + GTP  (cytoplasm)
   Genes: g.2018.peg.182

30. Nucleoside-Diphosphate Kinase (ATP:UDP), EC 2.7.4.6
   ATP + UDP <-> ADP + UTP  (cytoplasm)
   Genes: 525366.3.1565_16.peg

31. CTP Synthase (NH3), EC 6.3.4.2
   ATP + Ammonium + UTP -> ADP + CTP + 2 proton + hydrogenphosphate  (cytoplasm)
   Genes: g.2018.peg.333 or g.2018.peg.1094

32. ribonucleoside-triphosphate reductase (UTP), EC 1.17.4.2
   Reduced thioredoxin + UTP -> dUTP + Water + Oxidized thioredoxin  (cytoplasm)
   Genes: g.2018.peg.1377

33. Uridine triphosphate:AMP phosphotransferase, EC 2.7.4.10
   AMP + UTP <-> ADP + UDP  (cytoplasm)
   Genes: 525366.3.359_17.peg

34. Ribonucleoside-Diphosphate Reductase (ADP), EC 1.17.4.1
   ADP + Reduced thioredoxin -> dADP + Water + Oxidized thioredoxin  (cytoplasm)
   Genes: g.2018.peg.55 and g.2018.peg.1578 and g.2018.peg.152

35. Ribonucleoside-Diphosphate Reductase (GDP), EC 1.17.4.1
   GDP + Reduced thioredoxin -> dGDP + Water + Oxidized thioredoxin  (cytoplasm)
   Genes: g.2018.peg.55 and g.2018.peg.152 and g.2018.peg.1578

36. adenylate kinase (dGTP)
   AMP + dGTP <-> ADP + dGDP  (cytoplasm)
   Genes: 525366.3.359_17.peg

37. Deoxyguanylate Kinase (dGMP:ATP), EC 2.7.4.12, 2.7.4.13, 2.7.4.8
   ATP + dGMP <-> ADP + dGDP  (cytoplasm)
   Genes: g.2018.peg.249 or g.2018.peg.857 or g.2018.peg.857 or g.2018.peg.249

38. Nucleoside-Diphosphate Kinase (ATP:dGDP), EC 2.7.4.6
   ATP + dGDP <-> ADP + dGTP  (cytoplasm)
   Genes: g.2018.peg.182

39. Nucleoside triphosphate tripolyhydrolase, EC 3.1.5.1
   dGTP + Water -> Deoxyguanosine + triphosphate(5-)  (cytoplasm)
   Genes: g.2018.peg.935

40. ATP:Deoxyguanosine 5-Phosphotransferase, EC 2.7.1.113
   ATP + Deoxyguanosine -> ADP + dGMP + proton  (cytoplasm)
   Genes: ((g.2018.peg.953 or g.2018.peg.597) and (g.2018.peg.597 or g.2018.peg.953)) or g.2018.peg.953 or g.2018.peg.597

41. adenylate kinase (Inorganic triphosphate), EC 2.7.4.3
   AMP + triphosphate(5-) <-> ADP + Diphosphate  (cytoplasm)
   Genes: g.2018.peg.1229

42. Ribonucleoside-Diphosphate Reductase (UDP), EC 1.17.4.1
   Reduced thioredoxin + UDP -> dUDP + Water + Oxidized thioredoxin  (cytoplasm)
   Genes: g.2018.peg.55 and g.2018.peg.152 and g.2018.peg.1578

43. ribonucleoside-triphosphate reductase (ATP), EC 1.17.4.2
   ATP + Reduced thioredoxin -> dATP + Water + Oxidized thioredoxin  (cytoplasm)
   Genes: g.2018.peg.1377

44. ribonucleoside-triphosphate reductase (GTP), EC 1.17.4.2
   GTP + Reduced thioredoxin -> dGTP + Water + Oxidized thioredoxin  (cytoplasm)
   Genes: g.2018.peg.1377

45. Thymidine Kinase (ATP:Thymidine), EC 2.7.1.145, 2.7.1.21
   ATP + Thymidine -> ADP + dTMP + proton  (cytoplasm)
   Genes: g.2018.peg.151

46. UMP Kinase, EC 2.7.4.14, 2.7.4.22, 2.7.4.4
   ATP + UMP <-> ADP + UDP  (cytoplasm)
   Genes: 525366.3.peg.876

47. Xanthosine hydrolase, EC 3.2.2.8
   Water + xanthosine -> D-ribose + Xanthine  (cytoplasm)
   Genes: g.2018.peg.1135

48. Adenylosuccinate Synthase, EC 6.3.4.4
   L-aspartate + GTP + IMP -> N6-(1,2-Dicarboxyethyl)-AMP + GDP + 2 proton + hydrogenphosphate  (cytoplasm)
   Genes: 525366.3.195.peg

49. ITPcytidine 5-phosphotransferase, EC 2.7.4.14
   Cytidine + ITP(3-) -> CMP + proton + IDP(3-)  (cytoplasm)
   Genes: g.2018.peg.1447

50. Nucleoside-Diphosphate Kinase (ATP:IDP), EC 2.7.4.6
   ATP + IDP(3-) <-> ADP + ITP(3-)  (cytoplasm)
   Genes: g.2018.peg.182

51. Guanylate Kinase (GMP:ATP), EC 2.7.4.8
   ATP + GMP <-> ADP + GDP  (cytoplasm)
   Genes: g.2018.peg.249 or g.2018.peg.857 or g.2018.peg.857 or g.2018.peg.249

52. GMP Reductase, EC 1.7.1.7
   GMP + 2 proton + Nicotinamide adenine dinucleotide phosphate - reduced -> IMP + Nicotinamide adenine dinucleotide phosphate + Ammonium  (cytoplasm)
   Genes: 525366.3.196.peg

53. IMP Dehydrogenase, EC 1.1.1.205
   Water + IMP + Nicotinamide adenine dinucleotide -> proton + Nicotinamide adenine dinucleotide - reduced + Xanthosine 5-phosphate  (cytoplasm)
   Genes: 525366.3.1710_19.peg or 525366.3.246_19.peg

54. GMP Synthase, EC 6.3.5.2
   ATP + L-glutamine + Water + Xanthosine 5-phosphate -> AMP + L-glutamate + GMP + 2 proton + Diphosphate  (cytoplasm)
   Genes: 525366.3.156_17.peg

Subsystem: Nucleotide interconversion